Pathway: Biosynthesis of cofactors - Schinkia acidoalkalinis CFF1
KEGG pathway sacl01240
Organism: Schinkia acidoalkalinis CFF1
Genes are placed on KEGG's reference pathway by orthology. The organism may not use every step.
Only part of this genome's gene assignments is listed here.
Class: Pathway map

[Reactions]
* Cobalt-sirohydrochlorin => Cobalt-factor III. Cobalt-sirohydrochlorin + S-Adenosyl-L-methionine <=> Cobalt-factor III + S-Adenosyl-L-homocysteine (R05808, EC 2.1.1.151). Catalysed by precorrin-2/cobalt-factor-2 C20-methyltransferase: cobI (ACNQFZ_04090).
* Precorrin 2 => Precorrin 3A. S-Adenosyl-L-methionine + Precorrin 2 <=> S-Adenosyl-L-homocysteine + Precorrin 3A + H+ (R03948, EC 2.1.1.130). Catalysed by precorrin-2/cobalt-factor-2 C20-methyltransferase: cobI.
* L-Glutamate => L-Glutamyl-tRNA(Glu). tRNA(Glu) + L-Glutamate + ATP <=> L-Glutamyl-tRNA(Glu) + Diphosphate + AMP (R05578, EC 6.1.1.24). Catalysed by nondiscriminating glutamyl-tRNA synthetase: gltX (ACNQFZ_10825).
* L-Glutamyl-tRNA(Glu) => (S)-4-Amino-5-oxopentanoate. L-Glutamyl-tRNA(Glu) + NADPH + H+ <=> (S)-4-Amino-5-oxopentanoate + tRNA(Glu) + NADP+ (R04109, EC 1.2.1.70). Catalysed by glutamyl-tRNA reductase: hemA (ACNQFZ_15945).
* Malonyl-[acp] methyl ester => 3-Ketoglutaryl-[acp] methyl ester. Malonyl-[acp] methyl ester + Malonyl-[acyl-carrier protein] <=> 3-Ketoglutaryl-[acp] methyl ester + CO2 + Acyl-carrier protein (R10115, EC 2.3.1.179). Catalysed by 3-oxoacyl-[acyl-carrier-protein] synthase II: fabF (ACNQFZ_05355).
* Glutaryl-[acp] methyl ester => 3-Ketopimeloyl-[acp] methyl ester. Glutaryl-[acp] methyl ester + Malonyl-[acyl-carrier protein] <=> 3-Ketopimeloyl-[acp] methyl ester + CO2 + Acyl-carrier protein (R10119, EC 2.3.1.179). Catalysed by 3-oxoacyl-[acyl-carrier-protein] synthase II: fabF.
* 6,7-Dimethyl-8-(D-ribityl)lumazine => Riboflavin. 2 6,7-Dimethyl-8-(D-ribityl)lumazine <=> Riboflavin + 5-Amino-6-(1-D-ribitylamino)uracil (R00066, EC 2.5.1.9). Catalysed by riboflavin synthase: ribE (ACNQFZ_14490).
* Orotate + 5-Phospho-alpha-D-ribose 1-diphosphate => Orotidine 5'-phosphate. Orotidine 5'-phosphate + Diphosphate <=> Orotate + 5-Phospho-alpha-D-ribose 1-diphosphate (R01870, EC 2.4.2.10). Catalysed by orotate phosphoribosyltransferase: pyrE (ACNQFZ_03405).
* D-Ribose 5-phosphate + D-Glyceraldehyde 3-phosphate + L-Glutamine => Pyridoxal phosphate. D-Ribose 5-phosphate + D-Glyceraldehyde 3-phosphate + L-Glutamine <=> Pyridoxal phosphate + L-Glutamate + 3 H2O + Orthophosphate (R10089, EC 4.3.3.6). Catalysed by pyridoxal 5'-phosphate synthase pdxS subunit: pdxS (ACNQFZ_11510).
* Enzyme N6-(dihydrolipoyl)lysine <=> Enzyme N6-(lipoyl)lysine. Enzyme N6-(dihydrolipoyl)lysine + NAD+ <=> Enzyme N6-(lipoyl)lysine + NADH + H+ (R07618, EC 1.8.1.4). Catalysed by dihydrolipoyl dehydrogenase: lpdA (ACNQFZ_03910), lpdA (ACNQFZ_17360).
* L-Methionine => S-Adenosyl-L-methionine. Orthophosphate + Diphosphate + S-Adenosyl-L-methionine <=> ATP + L-Methionine + H2O (R00177, EC 2.5.1.6). Catalysed by S-adenosylmethionine synthetase: metK (ACNQFZ_15115).
